Lysine degradation in Zhongshania aliphaticivorans
Subsystem of KBase model GCF_001586255.1, a genome-scale metabolic model of Zhongshania aliphaticivorans. It holds 4 reactions and 13 genes.
The model file names no subsystems; reactions are grouped by the subsystem or pathway that their identifiers have in BiGG, VMH, KEGG or MetaCyc, so a group may be only a fragment of its pathway.

1. L-lysine carboxy-lyase (cadaverine-forming) (rxn00322_c0), EC 4.1.1.18
   L-Lysine + H+ → CO2 + Cadaverine  (cytosol)
   Genes: AZF00_RS11915
   KEGG R00462

2. 6-Amino-2-oxohexanoate cyclation (rxn02916_c0)
   2-Oxo-6-aminocaproate → H2O + H+ + delta1-Piperideine-2-carboxylate  (cytosol)
   KEGG R04175

3. L-Lysine 2,3-aminomutase (rxn00321_c0), EC 5.4.3.2
   L-Lysine ⇌ L-beta-Lysine  (cytosol)
   Genes: epmB
   KEGG R00461

4. Butanoyl-CoA:(acceptor) 2,3-oxidoreductase (rxn00868_c0), EC 1.3.1.44, 1.3.8.1
   NADH + H+ + Crotonyl-CoA → NAD + Butyryl-CoA  (cytosol)
   Genes: AZF00_RS00615 or (AZF00_RS11545 and AZF00_RS06115 and AZF00_RS04025 and AZF00_RS05295 and AZF00_RS01765 and AZF00_RS10320 and AZF00_RS02645 and AZF00_RS03780 and AZF00_RS04040 and AZF00_RS05705)
   KEGG R01171